AGORA2 Escherichia coli EC4421: Cell wall biosynthesis
Organism: Escherichia coli EC4421
39 reactions and 37 genes.

reaction | equation | compartment | EC | gene rule | PMID
R07384 | CMP + 2 H+ + Plasmenylethanolamine <=> 1-Alkenyl-2-acylglycerol + CDP-ethanolamine(1-) | cytosol | - | ECEC4421_RS24440 or WP_000964134.1 | -
Ethanolamine ammonia-lyase | Ethanolamine => Acetaldehyde + Ammonium | cytosol | 4.3.1.7 | (ECEC4421_RS10180 or WP_000769961.1) or (WP_000372370.1 or ECEC4421_RS10185) or (ECEC4421_RS17540 or WP_000423729.1) | -
Ethanolamine phosphorylase | Ethanolamine + phosphate => (2-Aminoethyl)phosphonate + Hydrogen peroxide | cytosol | 4.99.1.- | ECEC4421_RS05870 | -
glucosamine-1-phosphate N-acetyltransferase | Acetyl-CoA + D-Glucosamine 1-phosphate => N-Acetyl-D-glucosamine 1-phosphate + CoA + H+ | cytosol | 2.3.1.157 | 1005527.3.4450_5_4.peg | -
glutamine synthetase (uaaAgld) | ATP + Ammonium + Undecaprenyl-diphospho-N-acetylmuramoyl-(N-acetylglucosamine)-L-alanyl-D-glutamyl-L-lysyl-D-alanyl-D-alanine => ADP + H+ + phosphate + Undecaprenyl-diphospho-N-acetylmuramoyl-(N-acetylglucosamine)-L-alanyl-D-glutaminyl-L-lysyl-D-alanyl-D-alanine | cytosol | 6.3.1.2 | ECEC4421_RS03130 | -
3-hydroxybutyryl-CoA dehydrogenase | 3-hydroxyadipyl-CoA + NAD+ => 2 H+ + NADH + 3-Oxoadipyl-CoA | cytosol | 1.1.1.157 | - | -
Hexadecanoyl(palmitoyl)-glycerol-3-phosphate O-acyltransferase | Glycerol 3-phosphate + fa6coa,Iso-C16:0 CoA Isohexadecanoyl-CoA <=> 1-hexadecanoyl-sn-glycerol 3-phosphate + CoA | cytosol | - | (ECEC4421_RS02225 or WP_001272796.1) or (ECEC4421_RS07260 and ECEC4421_RS18140) | -
phosphoglucosamine mutase | D-Glucosamine 1-phosphate <=> D-Glucosamine 6-phosphate | cytosol | 5.4.2.10 | 1005527.3.3817_3.peg | -
Stearoyl-glycerol-3-phosphate O-acyltransferase | Glycerol 3-phosphate + Stearoyl-CoA (n-C18:0CoA) => 1-octadecanoyl-sn-glycerol 3-phosphate + CoA | cytosol | - | (ECEC4421_RS02225 or WP_001272796.1) or (ECEC4421_RS07260 and ECEC4421_RS18140) | -
Tetradecanoyl-CoA(myristoyl)-glycerol-3-phosphate O-acyltransferase | Glycerol 3-phosphate + Tetradecanoyl-CoA (n-C14:0CoA) <=> 1-tetradecanoyl-sn-glycerol 3-phosphate + CoA | cytosol | - | (WP_001272796.1 or ECEC4421_RS02225) or (ECEC4421_RS07260 and ECEC4421_RS18140) | -
dTDP-4-amino-4,6-dideoxy-D-glucose transaminase | dTDP-4-dehydro-6-deoxy-alpha-D-glucose(2-) + L-glutamate => 2-Oxoglutarate + dTDP-4-amino-4,6-dideoxy-D-galactose | cytosol | 2.6.1.59 | ECEC4421_RS03500 | -
dTDP-4-amino-4,6-dideoxy-D-glucose acetyltransferase | Acetyl-CoA + dTDP-4-amino-4,6-dideoxy-D-galactose => CoA + dTDP-4-acetamido-4,6-dideoxy-D-galactose + H+ | cytosol | 2.3.1.210 | ECEC4421_RS03505 | -
DTDP-4-Dehydrorhamnose 3, 5-Epimerase | dTDP-4-dehydro-6-deoxy-alpha-D-glucose(2-) => dTDP-4-dehydro-6-deoxy-L-mannose(2-) | cytosol | 5.1.3.13 | - | -
myristoyl-lipoteichoic acid synthesis (n=24), linked, N-acetylglucosamine substituted | Myristoyllipoteichoic acid (n=24), linked, unsubstituted + 24 UDP-N-acetyl-alpha-D-glucosamine(2-) <=> 24 H+ + Myristoyllipoteichoic acid (n=24), linked, N-acetyl-D-glucosamine + 24 UDP | cytosol | 2.7.8.- | ECEC4421_RS03535 | -
palmitoyl-lipoteichoic acid synthesis (n=24), linked, N-acetylglucosamine substituted | Palmitoyllipoteichoic acid (n=24), linked, unsubstituted + 24 UDP-N-acetyl-alpha-D-glucosamine(2-) <=> 24 H+ + Palmitoyllipoteichoic acid (n=24), linked, N-acetyl-D-glucosamine + 24 UDP | cytosol | 2.7.8.- | ECEC4421_RS03535 | -
stearoyl-lipoteichoic acid synthesis (n=24), linked, N-acetylglucosamine substituted | Stearoyllipoteichoic acid (n=24), linked, unsubstituted + 24 UDP-N-acetyl-alpha-D-glucosamine(2-) <=> 24 H+ + Stearoyllipoteichoic acid (n=24), linked, N-acetyl-D-glucosamine + 24 UDP | cytosol | 2.7.8.- | ECEC4421_RS03535 | -
anteisopentadecanoyl-lipoteichoic acid synthesis (n=24), linked, N-acetylglucosamine substituted | Anteisopentadecanoyllipoteichoic acid (n=24), linked, unsubstituted + 24 UDP-N-acetyl-alpha-D-glucosamine(2-) <=> Anteisopentadecanoyllipoteichoic acid (n=24), linked, N-acetyl-D-glucosamine + 24 H+ + 24 UDP | cytosol | 2.7.8.- | ECEC4421_RS03535 | -
anteisoheptadecanoyl-lipoteichoic acid synthesis (n=24), linked, N-acetylglucosamine substituted | Anteisoheptadecanoyllipoteichoic acid (n=24), linked, unsubstituted + 24 UDP-N-acetyl-alpha-D-glucosamine(2-) <=> Anteisoheptadecanoyllipoteichoic acid (n=24), linked, N-acetyl-D-glucosamine + 24 H+ + 24 UDP | cytosol | 2.7.8.- | ECEC4421_RS03535 | -
isotetradecanoyl-lipoteichoic acid synthesis (n=24), linked, N-acetylglucosamine substituted | Isotetradecanoyllipoteichoic acid (n=24), linked, unsubstituted + 24 UDP-N-acetyl-alpha-D-glucosamine(2-) <=> 24 H+ + Isotetradecanoyllipoteichoic acid (n=24), linked, N-acetyl-D-glucosamine + 24 UDP | cytosol | 2.7.8.- | ECEC4421_RS03535 | -
isopentadecanoyl-lipoteichoic acid synthesis (n=24), linked, N-acetylglucosamine substituted | Isopentadecanoyllipoteichoic acid (n=24), linked, unsubstituted + 24 UDP-N-acetyl-alpha-D-glucosamine(2-) <=> 24 H+ + Isopentadecanoyllipoteichoic acid (n=24), linked, N-acetyl-D-glucosamine + 24 UDP | cytosol | 2.7.8.- | ECEC4421_RS03535 | -
isohexadecanoyl-lipoteichoic acid synthesis (n=24), linked, N-acetylglucosamine substituted | Isohexadecanoyllipoteichoic acid (n=24), linked, unsubstituted + 24 UDP-N-acetyl-alpha-D-glucosamine(2-) <=> 24 H+ + Isohexadecanoyllipoteichoic acid (n=24), linked, N-acetyl-D-glucosamine + 24 UDP | cytosol | 2.7.8.- | ECEC4421_RS03535 | -
isoheptadecanoyl-lipoteichoic acid synthesis (n=24), linked, N-acetylglucosamine substituted | Isoheptadecanoyllipoteichoic acid (n=24), linked, unsubstituted + 24 UDP-N-acetyl-alpha-D-glucosamine(2-) <=> 24 H+ + Isoheptadecanoyllipoteichoic acid (n=24), linked, N-acetyl-D-glucosamine + 24 UDP | cytosol | 2.7.8.- | ECEC4421_RS03535 | -
UDP-N-acetylenolpyruvoylglucosamine reductase | H+ + NADPH + UDP-N-acetyl-3-O-(1-carboxyvinyl)-D-glucosamine => NADP+ + UDP-N-acetylmuramate | cytosol | 1.1.1.158 | WP_001016661.1 or ECEC4421_RS02580 | -
UDP-N-acetylmuramoyl-L-alanine synthetase | L-alanine + ATP + UDP-N-acetylmuramate => ADP + H+ + phosphate + UDP-N-acetylmuramoyl-L-alanine | cytosol | 6.3.2.8 | ECEC4421_RS24420 or (WP_000044849.1 or WP_000919231.1) | -
UDP-N-acetylmuramoyl-L-alanyl-D-glutamate synthetase | ATP + D-Glutamate + UDP-N-acetylmuramoyl-L-alanine => ADP + H+ + phosphate + UDP-N-acetylmuramoyl-L-alanyl-D-glutamate | cytosol | 6.3.2.9 | ECEC4421_RS24435 | -
UDP-N-acetylmuramoyl-L-alanyl-D-glutamate:L-lysine ligase | ATP + L-lysine + UDP-N-acetylmuramoyl-L-alanyl-D-glutamate <=> ADP + H+ + phosphate + UDP-N-acetylmuramoyl-L-alanyl-alpha-D-glutamyl-L-lysine | cytosol | - | ECEC4421_RS07975 or WP_000192748.1 | -
UDP-N-acetylmuramoyl-L-alanyl-D-glutamyl-meso-2,6-diaminopimelate synthetase | meso-2,6-Diaminoheptanedioate + ATP + UDP-N-acetylmuramoyl-L-alanyl-D-glutamate => ADP + H+ + phosphate + UDP-N-acetylmuramoyl-L-alanyl-D-gamma-glutamyl-meso-2,6-diaminopimelate | cytosol | 6.3.2.13 | ECEC4421_RS24450 | -
UDP-N-acetylmuramoyl-L-alanyl-D-glutamyl-meso-2,6-diaminopimeloyl-D-alanyl-D-alanine synthetase | D-Alanyl-D-alanine + ATP + UDP-N-acetylmuramoyl-L-alanyl-D-gamma-glutamyl-meso-2,6-diaminopimelate => ADP + H+ + phosphate + UDP-N-acetylmuramoyl-L-alanyl-D-glutamyl-meso-2,6-diaminopimeloyl-D-alanyl-D-alanine | cytosol | 6.3.2.15 | - | -
phospho-N-acetylmuramoyl-pentapeptide-transferase (meso-2,6-diaminopimelate) | Undecaprenyl phosphate + UDP-N-acetylmuramoyl-L-alanyl-D-glutamyl-meso-2,6-diaminopimeloyl-D-alanyl-D-alanine => Undecaprenyl-diphospho-N-acetylmuramoyl-L-alanyl-D-glutamyl-meso-2,6-diaminopimeloyl-D-alanyl-D-alanine + UMP | cytosol | 2.7.8.13 | WP_000964134.1 or ECEC4421_RS24440 | -
UDP-N-acetylglucosamine-N-acetylmuramyl-(pentapeptide)pyrophosphoryl-undecaprenol N-acetylglucosamine transferase | UDP-N-acetyl-alpha-D-glucosamine(2-) + Undecaprenyl-diphospho-N-acetylmuramoyl-L-alanyl-D-glutamyl-meso-2,6-diaminopimeloyl-D-alanyl-D-alanine => H+ + Undecaprenyl-diphospho-N-acetylmuramoyl-(N-acetylglucosamine)-L-ala-D-glu-meso-2,6-diaminopimeloyl-D-ala-D-ala + UDP | cytosol | 2.4.1.227 | ECEC4421_RS24425 or WP_001275836.1 | -
glutamine synthetase (uaagmda) | ATP + Ammonium + Undecaprenyl-diphospho-N-acetylmuramoyl-(N-acetylglucosamine)-L-ala-D-glu-meso-2,6-diaminopimeloyl-D-ala-D-ala => ADP + H+ + phosphate + Undecaprenyl-diphospho-N-acetylmuramoyl-(N-acetylglucosamine)-L-alanyl-D-glutaminyl-meso-2,6-diaminopimeloyl-D-alanyl-D-alanine | cytosol | 6.3.1.2 | ECEC4421_RS03130 | -
Peptidoglycan subunit synthesis | Peptidoglycan polymer (n-1 subunits) + H+ + Undecaprenyl-diphospho-N-acetylmuramoyl-(N-acetylglucosamine)-L-ala-D-glu-meso-2,6-diaminopimeloyl-D-ala-D-ala => Peptidoglycan polymer (n subunits) + CO2 + Undecaprenyl diphosphate | cytosol | - | ECEC4421_RS05775 or ECEC4421_RS24145 | -
undecaprenyl-diphosphatase | H2O + Undecaprenyl diphosphate => H+ + phosphate + Undecaprenyl phosphate | cytosol | 3.6.1.27 | WP_001301859.1 or ECEC4421_RS07270 or WP_001281927.1 | -
UDP-N-acetylglucosamine:undecaprenylphosphate N-acetylglucosamine -1-phosphate transferase | UDP-N-acetyl-alpha-D-glucosamine(2-) + Undecaprenyl phosphate => UMP + Undecaprenyl diphospho N-acetyl-glucosamine | cytosol | 2.7.8.33 | ECEC4421_RS03535 | -
phospho-N-acetylmuramoyl-pentapeptide-transferase (gamma-glutamate) | UDP-N-acetylmuramoyl-L-alanyl-gamma-D-glutamyl-L-lysyl-D-alanyl-D-alanine + Undecaprenyl phosphate => Undecaprenyl-diphospho-N-acetylmuramoyl-L-alanyl-gamma-D-glutamyl-L-lysyl-D-alanyl-D-alanine + UMP | cytosol | 2.7.8.13 | WP_000964134.1 or ECEC4421_RS24440 | -
UDP-N-acetylglucosamine-N-acetylmuramyl-(pentapeptide)pyrophosphoryl-undecaprenol N-acetylglucosamine transferase | Undecaprenyl-diphospho-N-acetylmuramoyl-L-alanyl-gamma-D-glutamyl-L-lysyl-D-alanyl-D-alanine + UDP-N-acetyl-alpha-D-glucosamine(2-) => H+ + Undecaprenyl-diphospho-N-acetylmuramoyl-(N-acetylglucosamine)-L-alanyl-gamma-D-glutamyl-L-lysyl-D-alanyl-D-alanine + UDP | cytosol | 2.4.1.227 | WP_001275836.1 or ECEC4421_RS24425 | -
glutamine synthetase (uaaGgla) | ATP + Ammonium + Undecaprenyl-diphospho-N-acetylmuramoyl-(N-acetylglucosamine)-L-alanyl-gamma-D-glutamyl-L-lysyl-D-alanyl-D-alanine => ADP + H+ + phosphate + Undecaprenyl-diphospho-N-acetylmuramoyl-(N-acetylglucosamine)-L-alanyl-D-isoglutaminyl-L-lysyl-D-alanyl-D-alanine | cytosol | 6.3.1.2 | ECEC4421_RS03130 | -
Undecaprenyl diphosphate synthase | Farnesyl diphosphate + 8 Isopentenyl diphosphate => 8 Diphosphate + Undecaprenyl diphosphate | cytosol | 2.5.1.31 | ECEC4421_RS24030 | -
URFGTT | 2-Octaprenyl-6-methoxy-1,4-benzoquinone + S-Adenosyl-L-methionine => 2-Octaprenyl-3-methyl-6-methoxy-1,4-benzoquinone + S-Adenosyl-L-homocysteine + H+ | cytosol | 2.1.1.- | 1005527.3.4544_13.peg | -